Galactose metabolism in Ruminococcus albus 7
Subsystem of AGORA2 Ruminococcus albus 7, a genome-scale metabolic model of Ruminococcus albus 7, version 2.01. It holds 6 reactions and 13 genes.

1. b-galactosidase (LACZ), EC 3.2.1.23
   Water + Lactose => D-Galactose + D-glucose  (cytosol)
   Genes: (g.242552.CDS.1498 or g.242552.CDS.3296 or g.242552.CDS.2845 or g.242552.CDS.844 or g.242552.CDS.2196 or g.242552.CDS.2699 or g.242552.CDS.1569 or g.242552.CDS.1988) or (g.242552.CDS.1569 or g.242552.CDS.1988 or g.242552.CDS.2699 or g.242552.CDS.2845 or g.242552.CDS.844 or g.242552.CDS.2196 or g.242552.CDS.1498 or g.242552.CDS.3296)
   MetaNetX MNXR93705

2. Galactokinase (GALK), EC 2.7.1.6
   ATP + D-Galactose => ADP + D-galactopyranose 1-phosphate + proton  (cytosol)
   Genes: g.242552.CDS.2694
   MetaNetX MNXR32659

3. Galactose-1-Phosphate Uridylyltransferase (GALT), EC 2.7.7.10, 2.7.7.64
   D-galactopyranose 1-phosphate + proton + UTP <=> Diphosphate + UDP-D-galactose(2-)  (cytosol)
   Genes: g.242552.CDS.2531
   Rhea 14212; KEGG R00502; MetaNetX MNXR100014

4. UDPglucose 4-Epimerase (UDPG4E), EC 5.1.3.2
   UDPglucose <=> UDP-D-galactose(2-)  (cytosol)
   Genes: g.242552.CDS.2575 or g.242552.CDS.2868 or g.242552.CDS.1697
   KEGG R00291; MetaNetX MNXR105057

5. UDPglucose-Hexose-1-Phosphate Uridylyltransferase (UGLT), EC 2.7.7.12
   D-galactopyranose 1-phosphate + UDPglucose <=> D-Glucose 1-phosphate + UDP-D-galactose(2-)  (cytosol)
   KEGG R00955; MetaNetX MNXR105090

6. UTP-glucose-1-phosphate uridylyltransferase (irreversible) (GALUi), EC 2.7.7.64, 2.7.7.9
   D-Glucose 1-phosphate + proton + UTP => Diphosphate + UDPglucose  (cytosol)
   Rhea 19892; KEGG R00289; MetaNetX MNXR100022

Genes: g.242552.CDS.2694, g.242552.CDS.2531, g.242552.CDS.1498, g.242552.CDS.3296, g.242552.CDS.2845, g.242552.CDS.844, g.242552.CDS.2196, g.242552.CDS.2699, g.242552.CDS.1569, g.242552.CDS.1988, g.242552.CDS.2575, g.242552.CDS.2868, g.242552.CDS.1697